Lipopolysaccharide biosynthesis in Bacteroides dorei DSM 17855
Subsystem of AGORA2 Bacteroides dorei DSM 17855, a genome-scale metabolic model of Bacteroides dorei DSM 17855, version 2.01. It holds 30 reactions and 11 genes.

reaction | equation | compartment | EC | gene rule | PMID
3-deoxy-D-manno-octulosonic-acid 8-phosphate synthease, reversible | D-Arabinose 5-phosphate + H2O + Phosphoenolpyruvate ⇌ 3-Deoxy-D-manno-octulosonate 8-phosphate + phosphate | cytosol | 2.5.1.55 | 483217.6.peg.1416 | -
3-deoxy-manno-octulosonate-8-phosphatase | H2O + 3-Deoxy-D-manno-octulosonate 8-phosphate → 3-Deoxy-D-manno-2-octulosonate + phosphate | cytosol | 3.1.3.45 | 483217.6.peg.3721 | -
3-deoxy-manno-octulosonate cytidylyltransferase | CTP + 3-Deoxy-D-manno-2-octulosonate → CMP-3-deoxy-D-manno-octulosonate + Diphosphate | cytosol | 2.7.7.38 | 483217.6.peg.2390 | -
3-deoxy-D-manno-octulosonic acid transferase | CMP-3-deoxy-D-manno-octulosonate + KDO-lipid IV(A) ⇌ CMP + H+ + KDO(2)-lipid IV(A) | cytosol | 2.4.99.13 | 483217.6.peg.1770 | -
Endotoxin Synthesis (lauroyl transferase) | Dodecanoyl-ACP (n-C12:0ACP) + KDO(2)-lipid IV(A) → acyl carrier protein + KDO(2)-lipid IV(A) with laurate | cytosol | 2.3.1.- | 483217.6.peg.1936 | -
Endotoxin Synthesis (myristoyl transferase) | KDO(2)-lipid IV(A) with laurate + Myristoyl-ACP (n-C14:0ACP) → acyl carrier protein + KDO(2)-lipid (A) | cytosol | 2.3.1.- | - | -
heptosyltransferase I (LPS core synthesis) | ADP-L-glycero-D-manno-heptose + KDO(2)-lipid (A) → ADP + H+ + heptosyl-kdo2-lipidA | cytosol | 2.4.1.- | - | -
heptosyltransferase II (LPS core synthesis) | ADP-L-glycero-D-manno-heptose + heptosyl-kdo2-lipidA → ADP + H+ + heptosyl-heptosyl-kdo2-lipidA | cytosol | 2.4.1.- | - | -
LPS heptose kinase I (LPS core synthesis) | ATP + heptosyl-heptosyl-kdo2-lipidA → ADP + H+ + phospho-heptosyl-heptosyl-kdo2-lipidA | cytosol | 2.7.1.166 | - | -
heptosyltransferase III (LPS core synthesis) | ADP-L-glycero-D-manno-heptose + phospho-heptosyl-heptosyl-kdo2-lipidA → ADP + H+ + heptosyl-phospho-heptosyl-heptosyl-kdo2-lipidA | cytosol | 2.4.1.- | - | -
LPS heptose kinase II (LPS core synthesis) | ATP + heptosyl-phospho-heptosyl-heptosyl-kdo2-lipidA → ADP + H+ + phospho-heptosyl-phospho-heptosyl-heptosyl-kdo2-lipidA | cytosol | 2.7.1.167 | - | -
3-deoxy-D-manno-octulosonic acid transferase III (LPS core biosynthesis) | CMP-3-deoxy-D-manno-octulosonate + phospho-heptosyl-phospho-heptosyl-heptosyl-kdo2-lipidA → CMP + H+ + kdo-phospho-heptosyl-phospho-heptosyl-heptosyl-kdo2-lipidA | cytosol | 2.4.99.12 | - | -
rhamnosyltransferase I (LPS core biosynthesis) | dTDP-L-rhamnose + kdo-phospho-heptosyl-phospho-heptosyl-heptosyl-kdo2-lipidA → dTDP + H+ + inner core oligosaccharide lipid A (E coli) | cytosol | 2.4.1.- | - | -
glucosyltransferase I (LPS core synthesis) | inner core oligosaccharide lipid A (E coli) + UDPglucose → glucosyl-inner core oligosaccharide lipid A + H+ + UDP | cytosol | 2.4.1.- | - | -
galactosyltransferase I (LPS core synthesis) | glucosyl-inner core oligosaccharide lipid A + UDPglucose → galactosyl-glucosyl-inner core oligosaccharide lipid A + H+ + UDP | cytosol | 2.4.1.- | - | -
glucosyltransferase II (LPS core synthesis) | galactosyl-glucosyl-inner core oligosaccharide lipid A + UDPglucose → glucosyl-galactosyl-glucosyl-inner core oligosaccharide lipid A + H+ + UDP | cytosol | 2.4.1.- | - | -
glucosyltransferase III (LPS core synthesis) | glucosyl-galactosyl-glucosyl-inner core oligosaccharide lipid A + UDPglucose → glucosyl-glucosyl-galactosyl-glucosyl-inner core oligosaccharide lipid A + H+ + UDP | cytosol | 2.4.1.- | - | -
heptosyltransferase IV (LPS core synthesis) | ADP-L-glycero-D-manno-heptose + glucosyl-glucosyl-galactosyl-glucosyl-inner core oligosaccharide lipid A → ADP + core oligosaccharide lipid A + H+ | cytosol | 2.4.1.56 | - | -
3-deoxy-D-manno-octulosonic acid transferase | CMP-3-deoxy-D-manno-octulosonate + 2,3,23-Tetrakis(beta-hydroxymyristoyl)-D-glucosaminyl-1,6-beta-D-glucosamine 1,4-bisphosphate → CMP + H+ + KDO-lipid IV(A) | cytosol | 2.4.99.12 | 483217.6.peg.1770 | -
sedoheptulose 7-phosphate isomerase (reversible) | Sedoheptulose 7-phosphate ⇌ D-Glycero-D-manno-heptose 7-phosphate | cytosol | 5.3.1.- | - | -
D-glycero-D-manno-heptose 7-phosphate kinase | ATP + D-Glycero-D-manno-heptose 7-phosphate → ADP + D-Glycero-D-manno-heptose 1,7-bisphosphate + H+ | cytosol | 2.7.1.167, 2.7.7.70 | - | -
D-glycero-D-manno-heptose 1,7-bisphosphate phosphatase | D-Glycero-D-manno-heptose 1,7-bisphosphate + H2O → D-Glycero-D-manno-heptose 1-phosphate + phosphate | cytosol | 3.1.3.82, 3.1.3.83 | - | -
D-glycero-D-manno-hepose 1-phosphate adenyltransferase | ATP + D-Glycero-D-manno-heptose 1-phosphate + H+ → ADP-D-glycero-D-manno-heptose + Diphosphate | cytosol | 2.7.1.167, 2.7.7.70 | - | -
ADP-D-glycero-D-manno-heptose epimerase | ADP-D-glycero-D-manno-heptose → ADP-L-glycero-D-manno-heptose | cytosol | 5.1.3.20 | - | -
dTDP-4-dehydrorhamnose reductase, reversible | dTDP-4-dehydro-6-deoxy-L-mannose(2-) + H+ + NADPH ⇌ dTDP-L-rhamnose + NADP+ | cytosol | 1.1.1.133 | 483217.6.peg.3646 or 483217.6.peg.486 | -
UDP-3-O-acetylglucosamine deacetylase | H2O + UDP-3-O-(3-hydroxytetradecanoyl)-N-acetylglucosamine → Acetate + UDP-3-O-(3-hydroxytetradecanoyl)-D-glucosamine | cytosol | 3.5.1.108 | - | -
UDP-3-O-(3-hydroxymyristoyl)glucosamine acyltransferase | (R)-3-Hydroxytetradecanoyl-[acyl-carrier protein] + UDP-3-O-(3-hydroxytetradecanoyl)-D-glucosamine → acyl carrier protein + H+ + UDP-2,3-bis(3-hydroxytetradecanoyl)glucosamine | cytosol | 2.3.1.191 | 483217.6.peg.465 | -
Lipid A disaccaride synthase | 2,3-Bis(3-hydroxytetradecanoyl)-beta-D-glucosaminyl 1-phosphate + UDP-2,3-bis(3-hydroxytetradecanoyl)glucosamine → H+ + Lipid A Disaccharide + UDP | cytosol | 2.4.1.182 | 483217.6.peg.2744 | -
Tetraacyldisaccharide 4kinase | ATP + Lipid A Disaccharide → ADP + H+ + 2,3,23-Tetrakis(beta-hydroxymyristoyl)-D-glucosaminyl-1,6-beta-D-glucosamine 1,4-bisphosphate | cytosol | 2.7.1.130 | 483217.6.peg.1791 | -
UDP-sugar hydrolase | H2O + UDP-2,3-bis(3-hydroxytetradecanoyl)glucosamine → 2 H+ + 2,3-Bis(3-hydroxytetradecanoyl)-beta-D-glucosaminyl 1-phosphate + UMP | cytosol | 3.6.1.45 | 483217.6.peg.1101 | -